ethylene biosynthesis V (engineered) in an organism or community that the file does not name
Subsystem of Mergem of draft translated to metanetx (mergem v1.1.0) (natJimenez/eukaryo_methods), a genome-scale metabolic model of an organism or community that the file does not name. It holds 4 reactions and 30 genes.
The model file names no subsystems; reactions are grouped by the subsystem or pathway that their identifiers have in BiGG, VMH, KEGG or MetaCyc, so a group may be only a fragment of its pathway.

1. enolase
   2-phospho-D-glycerate <-> phosphoenolpyruvate + H2O  (cytosol)
   Genes: gp_EGW__ONE____THREE____SIX____THREE____THREE______FOUR____SIX______ONE__ or gp_EGV__NINE____EIGHT____FIVE____FOUR____EIGHT______FOUR____SIX______ONE__ or gp_EGW__ONE____THREE____SIX____THREE____TWO______FOUR____SIX______ONE__ or gp_EGW__ZERO____FIVE____ZERO____FIVE____SIX______FOUR____SIX______ONE__ or gp_EGV__NINE____SIX____SEVEN____ONE____ZERO______FOUR____SIX______ONE__ or gp_EGW__ZERO____ONE____EIGHT____SEVEN____THREE______FOUR____SIX______ONE__ or gp_EGW__ZERO____ONE____SEVEN____ONE____ZERO______FOUR____SIX______ONE__ or gp_EGV__NINE____TWO____NINE____SIX____NINE______FOUR____SIX______ONE__ or gp_EGV__NINE____NINE____FIVE____FIVE____ONE______FOUR____SIX______ONE__ or gp_EGV__NINE____EIGHT____ONE____FIVE____FOUR______FOUR____SIX______ONE__ or gp_EGW__ZERO____SEVEN____NINE____NINE____SIX______FOUR____SIX______ONE__ or gp_EGW__ONE____FIVE____ZERO____SIX____FIVE______FOUR____SIX______ONE__ or gp_EGV__NINE____THREE____ZERO____TWO____THREE______FOUR____SIX______ONE__ or gp_EGW__ONE____THREE____SIX____THREE____FOUR______FOUR____SIX______ONE__ or gp_EGV__NINE____TWO____ZERO____TWO____THREE______FOUR____SIX______ONE__ or gp_EGV__NINE____NINE____FIVE____FIVE____ZERO______FOUR____SIX______ONE__ or gp_EGV__NINE____SIX____FOUR____FOUR____NINE______FOUR____SIX______ONE__ or gp_EGV__NINE____THREE____NINE____FOUR____THREE______FOUR____SIX______ONE__

2. phosphoglycerate mutase
   2-phospho-D-glycerate <-> 3-phospho-D-glycerate  (cytosol)
   Genes: gp_EGV__NINE____EIGHT____FOUR____ZERO____FOUR______FOUR____SIX______ONE__ or gp_EGW__ZERO____EIGHT____SIX____ONE____NINE______FOUR____SIX______ONE__ or gp_EGV__NINE____THREE____FOUR____SEVEN____FOUR______FOUR____SIX______ONE__ or gp_EGW__ONE____FOUR____ZERO____FIVE____FOUR______FOUR____SIX______ONE__ or gp_EGV__NINE____NINE____TWO____EIGHT____TWO______FOUR____SIX______ONE__

3. citrate synthase
   H2O + oxaloacetate + acetyl-CoA -> citrate + coenzyme A + H+  (cytosol)
   Genes: gp_EGW__ONE____TWO____FIVE____ZERO____THREE______FOUR____SIX______ONE__ or gp_EGV__NINE____SIX____SIX____NINE____THREE______FOUR____SIX______ONE__

4. isocitrate dehydrogenase
   D-threo-isocitrate + NADP+ <-> 2-oxoglutarate + CO2 + NADPH  (cytosol)
   Genes: gp_EGW__ZERO____FIVE____THREE____NINE____SIX______FOUR____SIX______ONE__ or gp_EGV__NINE____FOUR____SEVEN____ONE____FOUR______FOUR____SIX______ONE__ or gp_EGW__ONE____THREE____FIVE____THREE____SIX______FOUR____SIX______ONE__ or gp_EGV__NINE____ONE____TWO____EIGHT____ONE______FOUR____SIX______ONE__ or gp_EGW__ONE____FOUR____ZERO____NINE____ONE______FOUR____SIX______ONE__